Glycolysis/gluconeogenesis in Escherichia coli 2845650
Subsystem of AGORA2 Escherichia coli 2845650, a genome-scale metabolic model of Escherichia coli 2845650, version 2.01. It holds 38 reactions and 72 genes.

1. 6-phospho-beta-glucosidase (6PHBG), EC 3.2.1.86
   H2O + Salicin 6-phosphate -> 2-(Hydroxymethyl)phenol + D-Glucose 6-phosphate  (cytosol)
   Genes: WP_001718834.1 or EC2845650_RS17905 or EC2845650_RS10395 or WP_001718317.1 or WP_001718743.1 or WP_001718372.1

2. alpha-D-Glucose 6-phosphate ketol-isomerase (G6PI), EC 5.3.1.9
   D-Glucose 6-phosphate <-> beta-D-glucose 6-phosphate  (cytosol)
   Genes: WP_000789986.1 or EC2845650_RS24145

3. beta-D-Glucose 6-phosphate ketol-isomerase (G6PI3), EC 5.3.1.9
   beta-D-glucose 6-phosphate <-> D-Fructose 6-phosphate  (cytosol)
   Genes: WP_000789986.1 or EC2845650_RS24145

4. Phosphofructokinase (PFK), EC 2.7.1.11
   ATP + D-Fructose 6-phosphate -> ADP + D-Fructose 1,6-bisphosphate + H+  (cytosol)
   Genes: 1116125.3.2229_23.peg or 1116125.3.4622_22.peg

5. Fructose-Bisphosphate Aldolase (FBA), EC 4.1.2.13
   D-Fructose 1,6-bisphosphate <-> Dihydroxyacetone phosphate + Glyceraldehyde 3-phosphate  (cytosol)
   Genes: 1116125.3.2593_4.peg or 1116125.3.3539_5.peg

6. Triose-Phosphate Isomerase (TPI), EC 5.3.1.1
   Dihydroxyacetone phosphate <-> Glyceraldehyde 3-phosphate  (cytosol)
   Genes: 1116125.3.4626_45.peg

7. Glyceraldehyde-3-Phosphate Dehydrogenase (GAPD), EC 1.2.1.12, 1.2.1.59
   Glyceraldehyde 3-phosphate + NAD+ + phosphate <-> 3-Phospho-D-glyceroyl phosphate + H+ + NADH  (cytosol)
   Genes: 1116125.3.1889_11.peg or 1116125.3.2287_11.peg

8. Acylphosphatase (ACYP), EC 3.6.1.7
   3-Phospho-D-glyceroyl phosphate + H2O -> 3-Phospho-D-glycerate + H+ + phosphate  (cytosol)
   Genes: EC2845650_RS06400

9. Phosphoglycerate Kinase (PGK), EC 2.7.2.3
   3-Phospho-D-glycerate + ATP <-> 3-Phospho-D-glyceroyl phosphate + ADP  (cytosol)
   Genes: 1116125.3.3540_30.peg

10. Diphosphoglyceromutase (DPGM), EC 5.4.2.4
   3-Phospho-D-glyceroyl phosphate <-> 2,3-bisphosphonato-D-glycerate(5-) + H+  (cytosol)
   Genes: EC2845650_RS13045 or EC2845650_RS12975

11. Phosphoglycerate Mutase (PGM), EC 5.4.2.1, 5.4.2.11, 5.4.2.12
   D-Glycerate 2-phosphate <-> 3-Phospho-D-glycerate  (cytosol)
   Genes: 1116125.3.4216_34.peg or 1116125.3.5149_33.peg or 1116125.3.978_33.peg

12. Fructose-Bisphosphatase (FBP), EC 3.1.3.11
   D-Fructose 1,6-bisphosphate + H2O -> D-Fructose 6-phosphate + phosphate  (cytosol)
   Genes: 1116125.3.3549_10.peg or 1116125.3.4632_10.peg or 1116125.3.4960_8.peg

13. Glucose-6-Phosphate Isomerase (PGI), EC 5.3.1.9
   D-Glucose 6-phosphate <-> D-Fructose 6-phosphate  (cytosol)
   Genes: 1116125.3.4744_27.peg

14. phosphoglucomutase (PGMT2), EC 5.4.2.2
   beta D-Glucose 1-phosphate <-> beta-D-glucose 6-phosphate  (cytosol)
   Genes: (WP_000775790.1 or EC2845650_RS09085) or (EC2845650_RS09085 or WP_000775790.1)

15. Phosphoglucomutase (PGMT), EC 5.4.2.2, 5.4.2.5, 5.4.2.8
   D-Glucose 1-phosphate <-> D-Glucose 6-phosphate  (cytosol)
   Genes: (WP_001297249.1 or EC2845650_RS04510) or (WP_000775790.1 or EC2845650_RS09085)

16. Salicin 6 phosphate glucohydrolase (6PHBG2), EC 3.2.1.86
   H2O + Salicin 6-phosphate -> 2-(Hydroxymethyl)phenol + beta-D-glucose 6-phosphate  (cytosol)
   Genes: EC2845650_RS16835 or (WP_001718743.1 or WP_001718372.1 or WP_001718834.1 or EC2845650_RS17905 or EC2845650_RS10395 or WP_001718317.1) or (WP_001718743.1 or WP_001718372.1 or WP_001718317.1 or EC2845650_RS10395 or EC2845650_RS17905 or WP_001718834.1)

17. Arbutin 6-phosphate glucohydrolase (AB6PGH), EC 3.2.1.86
   Arbutin 6-phosphate + H2O -> D-Glucose 6-phosphate + Hydroquinone  (cytosol)
   Genes: WP_001718372.1 or WP_001718743.1 or EC2845650_RS10395 or WP_001718317.1 or EC2845650_RS17905 or WP_001718834.1

18. Arbutin 6-phosphate glucohydrolase (AB6PGH2), EC 3.2.1.86
   Arbutin 6-phosphate + H2O -> beta-D-glucose 6-phosphate + Hydroquinone  (cytosol)
   Genes: EC2845650_RS16835 or (EC2845650_RS17905 or WP_001718834.1 or EC2845650_RS10395 or WP_001718317.1 or WP_001718372.1 or WP_001718743.1) or (WP_001718372.1 or WP_001718743.1 or WP_001718834.1 or EC2845650_RS17905 or EC2845650_RS10395 or WP_001718317.1)

19. alpha-D-Hexose 1-phosphate 1,6-phosphomutase (AHPPM)
   alpha-D-Hexose 1-phosphate <-> alpha-D-Hexose 6-phosphate  (cytosol)
   Genes: EC2845650_RS09085 or WP_000775790.1

20. alcohol dehydrogenase (ethanol) (ALCD2x), EC 1.1.1.1, 1.1.1.71
   Ethanol + NAD+ <-> Acetaldehyde + H+ + NADH  (cytosol)
   Genes: (WP_032268836.1 or EC2845650_RS08645 or EC2845650_RS21310 or WP_000741518.1 or EC2845650_RS02720 or WP_001058802.1 or EC2845650_RS10105 or EC2845650_RS25385) or (WP_032268836.1 or EC2845650_RS08645 or EC2845650_RS21310 or WP_000741518.1 or EC2845650_RS02720 or WP_001058802.1 or EC2845650_RS10105 or EC2845650_RS25385)

21. Aldehyde Dehydrogenase (Acetaldehyde, NAD) (ALDD2x), EC 1.2.1.3, 1.2.1.5
   Acetaldehyde + H2O + NAD+ -> Acetate + 2 H+ + NADH  (cytosol)
   Genes: WP_001075665.1 or WP_001572261.1 or WP_001614076.1 or WP_000115947.1

22. Acetyl Coenzyme A Synthetase (ACS), EC 6.2.1.1
   Acetate + ATP + CoA -> Acetyl-CoA + AMP + Diphosphate  (cytosol)
   Genes: EC2845650_RS24380 or WP_000078209.1

23. pyruvate dehydrogenase (dihydrolipoamide) reversible (PDHbr), EC 2.3.1.12
   S-Acetyldihydrolipoamide + CoA <-> Acetyl-CoA + dihydrolipoamide  (cytosol)
   Genes: EC2845650_RS01715

24. pyruvate dehydrogenase (dihydrolipoamide dehydrogenase) (PDHc), EC 1.8.1.4
   dihydrolipoamide + NAD+ -> H+ + lipoamide + NADH  (cytosol)
   Genes: EC2845650_RS01720 or EC2845650_RS01720 or EC2845650_RS02585

25. aldehyde dehydrogenase D glyceraldehyde NAD (ALDD8x)
   D-Glyceraldehyde + H2O + NAD+ -> D-glycerate + 2 H+ + NADH  (cytosol)
   Genes: WP_001614076.1 or WP_000115947.1 or WP_001075665.1 or WP_001572261.1

26. 6-phospho-beta-glucosidase (BGLA1), EC 3.2.1.86
   6-Phospho-beta-D-glucosyl-(1,4)-D-glucose + H2O -> D-Glucose 6-phosphate + D-glucose  (cytosol)
   Genes: (WP_001718317.1 or EC2845650_RS10395 or WP_001718834.1 or EC2845650_RS17905 or WP_001718743.1 or WP_001718372.1) or (WP_001718743.1 or WP_001718372.1 or WP_001718317.1 or EC2845650_RS10395 or WP_001718834.1 or EC2845650_RS17905)

27. aldose 1-epimerase (glucose), reversible (GALM1r), EC 5.1.3.3
   beta D-glucose <-> D-glucose  (cytosol)
   Genes: (WP_001718674.1 or EC2845650_RS05035 or WP_001719191.1) or EC2845650_RS05050

28. Hexokinase (D-Glucose:ATP) (HEX1), EC 2.7.1.1, 2.7.1.2
   ATP + D-glucose -> ADP + D-Glucose 6-phosphate + H+  (cytosol)
   Genes: WP_000170346.1 or EC2845650_RS14970

29. Enolase (ENO), EC 4.2.1.11
   D-Glycerate 2-phosphate <-> H2O + Phosphoenolpyruvate  (cytosol)
   Genes: 1116125.3.3371_3.peg

30. Pyruvate Kinase (PYK), EC 2.7.1.40
   ADP + H+ + Phosphoenolpyruvate -> ATP + Pyruvate  (cytosol)
   Genes: 1116125.3.2181_36.peg or 1116125.3.2370_36.peg

31. L-Lactate Dehydrogenase (LDH_L), EC 1.1.1.27
   L-lactate + NAD+ <-> H+ + NADH + Pyruvate  (cytosol)
   Genes: EC2845650_RS21415 or EC2845650_RS21415

32. phosphoenolpyruvate synthase (PPS), EC 2.7.9.2
   ATP + H2O + Pyruvate -> AMP + 2 H+ + Phosphoenolpyruvate + phosphate  (cytosol)
   Genes: EC2845650_RS11325 or WP_001613191.1

33. fructose-1-phosphate kinase (FRUK), EC 2.7.1.56
   ATP + D-Fructose 1-phosphate -> ADP + D-Fructose 1,6-bisphosphate + H+  (cytosol)
   Genes: (unknown gene and (EC2845650_RS13660 or WP_000091263.1)) or (EC2845650_RS05040 or WP_001488576.1)

34. Glucose-1-phosphatase, irreversible (G1PPi)
   D-Glucose 1-phosphate + H2O -> D-glucose + phosphate  (cytosol)
   Genes: WP_001703939.1 or EC2845650_RS06575

35. glucose-1-phosphate adenylyltransferase (GLGC), EC 2.7.7.27
   ATP + D-Glucose 1-phosphate + H+ -> ADP alpha-D-glucoside(2-) + Diphosphate  (cytosol)
   Genes: (EC2845650_RS20395 or WP_000253975.1) and unknown gene

36. ATPD-glucose 6-phosphotransferase (HEXb), EC 2.7.1.1
   ATP + beta D-glucose -> ADP + beta-D-glucose 6-phosphate + H+  (cytosol)
   Genes: EC2845650_RS14970 or WP_000170346.1

37. 3-Phospho-D-erythronate hydro-lyase (PEHL)
   3-Phospho-D-erythronate <-> H2O + Phosphoenol-4-deoxy-3-tetrulosonate  (cytosol)
   Genes: EC2845650_RS14120 or WP_001255621.1

38. Phosphofructokinase (PFK_2), EC 2.7.1.11
   ATP + D-Tagatose 6-phosphate -> ADP + H+ + D-Tagatose 1,6-biphosphate  (cytosol)
   Genes: ((EC2845650_RS13660 or WP_000091263.1) and unknown gene) or EC2845650_RS23515 or WP_001718149.1 or (EC2845650_RS05040 or WP_001488576.1)

Genes: WP_001718834.1, EC2845650_RS17905, EC2845650_RS10395, WP_001718317.1, WP_001718743.1, WP_001718372.1, EC2845650_RS16835, EC2845650_RS24380, WP_000078209.1, EC2845650_RS06400, EC2845650_RS09085, WP_000775790.1, WP_032268836.1, EC2845650_RS08645, EC2845650_RS21310, WP_000741518.1, EC2845650_RS02720, WP_001058802.1, EC2845650_RS10105, EC2845650_RS25385, WP_001075665.1, WP_001572261.1, WP_001614076.1, WP_000115947.1, EC2845650_RS13045, EC2845650_RS12975, 1116125.3.3371_3.peg, 1116125.3.2593_4.peg, 1116125.3.3539_5.peg, 1116125.3.3549_10.peg, 1116125.3.4632_10.peg, 1116125.3.4960_8.peg, EC2845650_RS13660, WP_000091263.1, EC2845650_RS05040, WP_001488576.1, WP_001703939.1, EC2845650_RS06575, WP_000789986.1, EC2845650_RS24145, WP_001718674.1, EC2845650_RS05035, WP_001719191.1, EC2845650_RS05050, 1116125.3.1889_11.peg, 1116125.3.2287_11.peg, EC2845650_RS20395, WP_000253975.1, WP_000170346.1, EC2845650_RS14970, EC2845650_RS21415, EC2845650_RS01715, EC2845650_RS01720, EC2845650_RS02585, EC2845650_RS14120, WP_001255621.1, 1116125.3.2229_23.peg, 1116125.3.4622_22.peg, EC2845650_RS23515, WP_001718149.1, 1116125.3.4744_27.peg, 1116125.3.3540_30.peg, 1116125.3.4216_34.peg, 1116125.3.5149_33.peg, 1116125.3.978_33.peg, WP_001297249.1, EC2845650_RS04510, EC2845650_RS11325, WP_001613191.1, 1116125.3.2181_36.peg, 1116125.3.2370_36.peg, 1116125.3.4626_45.peg